Cardiolipin Biosynthesis CL(i-12:0/i-19:0/i-19:0/a-15:0)[rac] (SMP0524986)

Organism: Mus musculus
Category: Metabolite Pathway / Metabolic

Summary
Cardiolipin (CL) is an important component of the inner mitochondrial membrane where it constitutes about 20% of the total lipid composition. It is essential for the optimal function of numerous enzymes that are involved in mitochondrial energy metabolism (Wikipedia). Cardiolipin biosynthesis occurs mainly in the mitochondria, but there also exists an alternative synthesis route for CDP-diacylglycerol that takes place in the endoplasmic reticulum. This second route may supplement this pathway. All membrane-localized enzymes are coloured dark green in the image. First, dihydroxyacetone phosphate (or glycerone phosphate) from glycolysis is used by the cytosolic enzyme glycerol-3-phosphate dehydrogenase [NAD(+)] to synthesize sn-glycerol 3-phosphate. Second, the mitochondrial outer membrane enzyme glycerol-3-phosphate acyltransferase esterifies an acyl-group to the sn-1 position of sn-glycerol 3-phosphate to form 1-acyl-sn-glycerol 3-phosphate (lysophosphatidic acid or LPA). Third, the enzyme 1-acyl-sn-glycerol-3-phosphate acyltransferase converts LPA into phosphatidic acid (PA or 1,2-diacyl-sn-glycerol 3-phosphate) by esterifying an acyl-group to the sn-2 position of the glycerol backbone. PA is then transferred to the inner mitochondrial membrane to continue cardiolipin synthesis. Fourth, magnesium-dependent phosphatidate cytidylyltransferase catalyzes the conversion of PA into CDP-diacylglycerol. Fifth, CDP-diacylglycerol--glycerol-3-phosphate 3-phosphatidyltransferase synthesizes phosphatidylglycerophosphate (PGP). Sixth, phosphatidylglycerophosphatase and protein-tyrosine phosphatase dephosphorylates PGP to form phosphatidylglycerol (PG). Last, cardiolipin synthase catalyzes the synthesis of cardiolipin by transferring a phosphatidyl group from a second CDP-diacylglycerol to PG. It requires a divalent metal cation cofactor.

Reactions among these elements
1. Dihydroxyacetone phosphate + NADH => Glycerol 3-phosphate + NAD; enzyme: Glycerol-3-phosphate dehydrogenase [NAD(+)], cytoplasmic (Gpd1)
2. Isododecanoyl-CoA + Glycerol 3-phosphate => Coenzyme A + LysoPA(i-12:0/0:0); enzyme: Glycerol-3-phosphate acyltransferase
3. LysoPA(i-12:0/0:0) + Isononadecanoyl-CoA => PA(i-12:0/i-19:0) + Coenzyme A; enzyme: 1-Acyl-sn-glycerol-3-phosphate acyltransferase epsilon
4. Cytidine triphosphate + PA(i-12:0/i-19:0) => Pyrophosphate + CDP-DG(i-12:0/i-19:0); enzyme: Phosphatidate cytidylyltransferase 2
5. CDP-DG(i-12:0/i-19:0) + Glycerol 3-phosphate => PGP(i-12:0/i-19:0) + Cytidine monophosphate; enzyme: CDP-diacylglycerol--glycerol-3-phosphate 3-phosphatidyltransferase, mitochondrial

Proteins
Glycerol-3-phosphate dehydrogenase [NAD(+)], cytoplasmic (Gpd1, P13707); Glycerol-3-phosphate dehydrogenase [NAD(+)], cytoplasmic (Gpd1, Q5DTS5); 1-Acyl-sn-glycerol-3-phosphate acyltransferase epsilon (Agpat5, Q9D1E8); 1-acyl-sn-glycerol-3-phosphate acyltransferase epsilon (Agpat5, Q8CGN6); Phosphatidate cytidylyltransferase 2 (Cds2, Q99L43); Phosphatidate cytidylyltransferase 2 (Cds2, Q6NSU1); CDP-diacylglycerol--glycerol-3-phosphate 3-phosphatidyltransferase, mitochondrial (Pgs1, Q8BHF7); CDP-diacylglycerol--glycerol-3-phosphate 3-phosphatidyltransferase, mitochondrial (Pgs1, Q8R4R7); Phosphatidylglycerophosphatase and protein-tyrosine phosphatase 1 (Ptpmt1, Q66GT5); Phosphatidylglycerophosphatase and protein-tyrosine phosphatase 1 (Ptpmt1, Q9D622); Glycerol-3-phosphate acyltransferase; Cardiolipin synthase

Genes in the diagram
Gpam, Crls1

Metabolites
CDP-DG(i-12:0/i-19:0); CDP-DG(i-19:0/a-15:0); Coenzyme A; Cytidine monophosphate; Cytidine triphosphate; Dihydroxyacetone phosphate; Glycerol 3-phosphate; Hydrogen Ion; Isododecanoyl-CoA; Isononadecanoyl-CoA; LysoPA(i-12:0/0:0); NAD; NADH; PA(i-12:0/i-19:0); PG(16:0/16:0); PGP(i-12:0/i-19:0); Phosphate; Pyrophosphate; Water

References
PMID 3027100, PMID 3755721, PMID 3015943, PMID 1721057, PMID 16682971, PMID 16141072